Cardiolipin synthase (CRLS1, UniProt Q9UJA2) (part 58 of 108)

Organism: Homo sapiens

Reactions catalysed:
PG(i-12:0/i-13:0) + CDP-DG(a-13:0/a-21:0) => CL(i-12:0/i-13:0/a-13:0/a-21:0) + Cytidine monophosphate
PG(i-12:0/i-13:0) + CDP-DG(a-13:0/a-25:0) => CL(i-12:0/i-13:0/a-13:0/a-25:0) + Cytidine monophosphate
PG(i-12:0/i-13:0) + CDP-DG(a-13:0/i-12:0) => CL(i-12:0/i-13:0/a-13:0/i-12:0) + Cytidine monophosphate
PG(i-12:0/i-13:0) + CDP-DG(a-13:0/i-13:0) => CL(i-12:0/i-13:0/a-13:0/i-13:0) + Cytidine monophosphate
PG(i-12:0/i-13:0) + CDP-DG(a-13:0/i-14:0) => CL(i-12:0/i-13:0/a-13:0/i-14:0) + Cytidine monophosphate
PG(i-12:0/i-13:0) + CDP-DG(a-13:0/i-15:0) => CL(i-12:0/i-13:0/a-13:0/i-15:0) + Cytidine monophosphate
PG(i-12:0/i-13:0) + CDP-DG(a-13:0/i-16:0) => CL(i-12:0/i-13:0/a-13:0/i-16:0) + Cytidine monophosphate
PG(i-12:0/i-13:0) + CDP-DG(a-13:0/i-17:0) => CL(i-12:0/i-13:0/a-13:0/i-17:0) + Cytidine monophosphate
PG(i-12:0/i-13:0) + CDP-DG(a-13:0/i-18:0) => CL(i-12:0/i-13:0/a-13:0/i-18:0) + Cytidine monophosphate
PG(i-12:0/i-13:0) + CDP-DG(a-13:0/i-19:0) => CL(i-12:0/i-13:0/a-13:0/i-19:0) + Cytidine monophosphate
PG(i-12:0/i-13:0) + CDP-DG(a-13:0/i-20:0) => CL(i-12:0/i-13:0/a-13:0/i-20:0) + Cytidine monophosphate
PG(i-12:0/i-13:0) + CDP-DG(a-13:0/i-21:0) => CL(i-12:0/i-13:0/a-13:0/i-21:0) + Cytidine monophosphate
PG(i-12:0/i-13:0) + CDP-DG(a-13:0/i-22:0) => CL(i-12:0/i-13:0/a-13:0/i-22:0) + Cytidine monophosphate
PG(i-12:0/i-13:0) + CDP-DG(a-13:0/i-24:0) => CL(i-12:0/i-13:0/a-13:0/i-24:0) + Cytidine monophosphate
PG(i-12:0/i-13:0) + CDP-DG(a-15:0/18:2(9Z,11Z)) => CL(i-12:0/i-13:0/a-15:0/18:2(9Z,11Z)) + Cytidine monophosphate
PG(i-12:0/i-13:0) + CDP-DG(a-15:0/a-13:0) => CL(i-12:0/i-13:0/a-15:0/a-13:0) + Cytidine monophosphate
PG(i-12:0/i-13:0) + CDP-DG(a-15:0/a-15:0) => CL(i-12:0/i-13:0/a-15:0/a-15:0) + Cytidine monophosphate
PG(i-12:0/i-13:0) + CDP-DG(a-15:0/a-17:0) => CL(i-12:0/i-13:0/a-15:0/a-17:0) + Cytidine monophosphate
PG(i-12:0/i-13:0) + CDP-DG(a-15:0/a-21:0) => CL(i-12:0/i-13:0/a-15:0/a-21:0) + Cytidine monophosphate
PG(i-12:0/i-13:0) + CDP-DG(a-15:0/a-25:0) => CL(i-12:0/i-13:0/a-15:0/a-25:0) + Cytidine monophosphate
PG(i-12:0/i-13:0) + CDP-DG(a-15:0/i-12:0) => CL(i-12:0/i-13:0/a-15:0/i-12:0) + Cytidine monophosphate
PG(i-12:0/i-13:0) + CDP-DG(a-15:0/i-13:0) => CL(i-12:0/i-13:0/a-15:0/i-13:0) + Cytidine monophosphate
PG(i-12:0/i-13:0) + CDP-DG(a-15:0/i-14:0) => CL(i-12:0/i-13:0/a-15:0/i-14:0) + Cytidine monophosphate
PG(i-12:0/i-13:0) + CDP-DG(a-15:0/i-15:0) => CL(i-12:0/i-13:0/a-15:0/i-15:0) + Cytidine monophosphate
PG(i-12:0/i-13:0) + CDP-DG(a-15:0/i-16:0) => CL(i-12:0/i-13:0/a-15:0/i-16:0) + Cytidine monophosphate
PG(i-12:0/i-13:0) + CDP-DG(a-15:0/i-17:0) => CL(i-12:0/i-13:0/a-15:0/i-17:0) + Cytidine monophosphate
PG(i-12:0/i-13:0) + CDP-DG(a-15:0/i-18:0) => CL(i-12:0/i-13:0/a-15:0/i-18:0) + Cytidine monophosphate
PG(i-12:0/i-13:0) + CDP-DG(a-15:0/i-19:0) => CL(i-12:0/i-13:0/a-15:0/i-19:0) + Cytidine monophosphate
PG(i-12:0/i-13:0) + CDP-DG(a-15:0/i-20:0) => CL(i-12:0/i-13:0/a-15:0/i-20:0) + Cytidine monophosphate
PG(i-12:0/i-13:0) + CDP-DG(a-15:0/i-21:0) => CL(i-12:0/i-13:0/a-15:0/i-21:0) + Cytidine monophosphate
PG(i-12:0/i-13:0) + CDP-DG(a-15:0/i-22:0) => CL(i-12:0/i-13:0/a-15:0/i-22:0) + Cytidine monophosphate
PG(i-12:0/i-13:0) + CDP-DG(a-15:0/i-24:0) => CL(i-12:0/i-13:0/a-15:0/i-24:0) + Cytidine monophosphate
PG(i-12:0/i-13:0) + CDP-DG(a-17:0/18:2(9Z,11Z)) => CL(i-12:0/i-13:0/a-17:0/18:2(9Z,11Z)) + Cytidine monophosphate
PG(i-12:0/i-13:0) + CDP-DG(a-17:0/a-13:0) => CL(i-12:0/i-13:0/a-17:0/a-13:0) + Cytidine monophosphate
PG(i-12:0/i-13:0) + CDP-DG(a-17:0/a-15:0) => CL(i-12:0/i-13:0/a-17:0/a-15:0) + Cytidine monophosphate
PG(i-12:0/i-13:0) + CDP-DG(a-17:0/a-17:0) => CL(i-12:0/i-13:0/a-17:0/a-17:0) + Cytidine monophosphate
PG(i-12:0/i-13:0) + CDP-DG(a-17:0/a-21:0) => CL(i-12:0/i-13:0/a-17:0/a-21:0) + Cytidine monophosphate
PG(i-12:0/i-13:0) + CDP-DG(a-17:0/a-25:0) => CL(i-12:0/i-13:0/a-17:0/a-25:0) + Cytidine monophosphate
PG(i-12:0/i-13:0) + CDP-DG(a-17:0/i-12:0) => CL(i-12:0/i-13:0/a-17:0/i-12:0) + Cytidine monophosphate
PG(i-12:0/i-13:0) + CDP-DG(a-17:0/i-13:0) => CL(i-12:0/i-13:0/a-17:0/i-13:0) + Cytidine monophosphate
PG(i-12:0/i-13:0) + CDP-DG(a-17:0/i-14:0) => CL(i-12:0/i-13:0/a-17:0/i-14:0) + Cytidine monophosphate
PG(i-12:0/i-13:0) + CDP-DG(a-17:0/i-15:0) => CL(i-12:0/i-13:0/a-17:0/i-15:0) + Cytidine monophosphate
PG(i-12:0/i-13:0) + CDP-DG(a-17:0/i-16:0) => CL(i-12:0/i-13:0/a-17:0/i-16:0) + Cytidine monophosphate
PG(i-12:0/i-13:0) + CDP-DG(a-17:0/i-17:0) => CL(i-12:0/i-13:0/a-17:0/i-17:0) + Cytidine monophosphate
PG(i-12:0/i-13:0) + CDP-DG(a-17:0/i-18:0) => CL(i-12:0/i-13:0/a-17:0/i-18:0) + Cytidine monophosphate
PG(i-12:0/i-13:0) + CDP-DG(a-17:0/i-19:0) => CL(i-12:0/i-13:0/a-17:0/i-19:0) + Cytidine monophosphate
PG(i-12:0/i-13:0) + CDP-DG(a-17:0/i-20:0) => CL(i-12:0/i-13:0/a-17:0/i-20:0) + Cytidine monophosphate
PG(i-12:0/i-13:0) + CDP-DG(a-17:0/i-21:0) => CL(i-12:0/i-13:0/a-17:0/i-21:0) + Cytidine monophosphate
PG(i-12:0/i-13:0) + CDP-DG(a-17:0/i-22:0) => CL(i-12:0/i-13:0/a-17:0/i-22:0) + Cytidine monophosphate
PG(i-12:0/i-13:0) + CDP-DG(a-17:0/i-24:0) => CL(i-12:0/i-13:0/a-17:0/i-24:0) + Cytidine monophosphate
PG(i-12:0/i-13:0) + CDP-DG(a-21:0/18:2(9Z,11Z)) => CL(i-12:0/i-13:0/a-21:0/18:2(9Z,11Z)) + Cytidine monophosphate
PG(i-12:0/i-13:0) + CDP-DG(a-21:0/a-13:0) => CL(i-12:0/i-13:0/a-21:0/a-13:0) + Cytidine monophosphate
PG(i-12:0/i-13:0) + CDP-DG(a-21:0/a-15:0) => CL(i-12:0/i-13:0/a-21:0/a-15:0) + Cytidine monophosphate
PG(i-12:0/i-13:0) + CDP-DG(a-21:0/a-17:0) => CL(i-12:0/i-13:0/a-21:0/a-17:0) + Cytidine monophosphate
PG(i-12:0/i-13:0) + CDP-DG(a-21:0/a-21:0) => CL(i-12:0/i-13:0/a-21:0/a-21:0) + Cytidine monophosphate
PG(i-12:0/i-13:0) + CDP-DG(a-21:0/a-25:0) => CL(i-12:0/i-13:0/a-21:0/a-25:0) + Cytidine monophosphate
PG(i-12:0/i-13:0) + CDP-DG(a-21:0/i-12:0) => CL(i-12:0/i-13:0/a-21:0/i-12:0) + Cytidine monophosphate
PG(i-12:0/i-13:0) + CDP-DG(a-21:0/i-13:0) => CL(i-12:0/i-13:0/a-21:0/i-13:0) + Cytidine monophosphate
PG(i-12:0/i-13:0) + CDP-DG(a-21:0/i-14:0) => CL(i-12:0/i-13:0/a-21:0/i-14:0) + Cytidine monophosphate
PG(i-12:0/i-13:0) + CDP-DG(a-21:0/i-15:0) => CL(i-12:0/i-13:0/a-21:0/i-15:0) + Cytidine monophosphate
PG(i-12:0/i-13:0) + CDP-DG(a-21:0/i-16:0) => CL(i-12:0/i-13:0/a-21:0/i-16:0) + Cytidine monophosphate
PG(i-12:0/i-13:0) + CDP-DG(a-21:0/i-17:0) => CL(i-12:0/i-13:0/a-21:0/i-17:0) + Cytidine monophosphate
PG(i-12:0/i-13:0) + CDP-DG(a-21:0/i-18:0) => CL(i-12:0/i-13:0/a-21:0/i-18:0) + Cytidine monophosphate
PG(i-12:0/i-13:0) + CDP-DG(a-21:0/i-19:0) => CL(i-12:0/i-13:0/a-21:0/i-19:0) + Cytidine monophosphate
PG(i-12:0/i-13:0) + CDP-DG(a-21:0/i-20:0) => CL(i-12:0/i-13:0/a-21:0/i-20:0) + Cytidine monophosphate
PG(i-12:0/i-13:0) + CDP-DG(a-21:0/i-21:0) => CL(i-12:0/i-13:0/a-21:0/i-21:0) + Cytidine monophosphate
PG(i-12:0/i-13:0) + CDP-DG(a-21:0/i-22:0) => CL(i-12:0/i-13:0/a-21:0/i-22:0) + Cytidine monophosphate
PG(i-12:0/i-13:0) + CDP-DG(a-21:0/i-24:0) => CL(i-12:0/i-13:0/a-21:0/i-24:0) + Cytidine monophosphate
PG(i-12:0/i-13:0) + CDP-DG(a-25:0/18:2(9Z,11Z)) => CL(i-12:0/i-13:0/a-25:0/18:2(9Z,11Z)) + Cytidine monophosphate
PG(i-12:0/i-13:0) + CDP-DG(a-25:0/a-13:0) => CL(i-12:0/i-13:0/a-25:0/a-13:0) + Cytidine monophosphate
PG(i-12:0/i-13:0) + CDP-DG(a-25:0/a-15:0) => CL(i-12:0/i-13:0/a-25:0/a-15:0) + Cytidine monophosphate
PG(i-12:0/i-13:0) + CDP-DG(a-25:0/a-17:0) => CL(i-12:0/i-13:0/a-25:0/a-17:0) + Cytidine monophosphate
PG(i-12:0/i-13:0) + CDP-DG(a-25:0/a-21:0) => CL(i-12:0/i-13:0/a-25:0/a-21:0) + Cytidine monophosphate
PG(i-12:0/i-13:0) + CDP-DG(a-25:0/a-25:0) => CL(i-12:0/i-13:0/a-25:0/a-25:0) + Cytidine monophosphate
PG(i-12:0/i-13:0) + CDP-DG(a-25:0/i-12:0) => CL(i-12:0/i-13:0/a-25:0/i-12:0) + Cytidine monophosphate
PG(i-12:0/i-13:0) + CDP-DG(a-25:0/i-13:0) => CL(i-12:0/i-13:0/a-25:0/i-13:0) + Cytidine monophosphate
PG(i-12:0/i-13:0) + CDP-DG(a-25:0/i-14:0) => CL(i-12:0/i-13:0/a-25:0/i-14:0) + Cytidine monophosphate
PG(i-12:0/i-13:0) + CDP-DG(a-25:0/i-15:0) => CL(i-12:0/i-13:0/a-25:0/i-15:0) + Cytidine monophosphate
PG(i-12:0/i-13:0) + CDP-DG(a-25:0/i-16:0) => CL(i-12:0/i-13:0/a-25:0/i-16:0) + Cytidine monophosphate
PG(i-12:0/i-13:0) + CDP-DG(a-25:0/i-17:0) => CL(i-12:0/i-13:0/a-25:0/i-17:0) + Cytidine monophosphate
PG(i-12:0/i-13:0) + CDP-DG(a-25:0/i-18:0) => CL(i-12:0/i-13:0/a-25:0/i-18:0) + Cytidine monophosphate
PG(i-12:0/i-13:0) + CDP-DG(a-25:0/i-19:0) => CL(i-12:0/i-13:0/a-25:0/i-19:0) + Cytidine monophosphate
PG(i-12:0/i-13:0) + CDP-DG(a-25:0/i-20:0) => CL(i-12:0/i-13:0/a-25:0/i-20:0) + Cytidine monophosphate
PG(i-12:0/i-13:0) + CDP-DG(a-25:0/i-21:0) => CL(i-12:0/i-13:0/a-25:0/i-21:0) + Cytidine monophosphate
PG(i-12:0/i-13:0) + CDP-DG(a-25:0/i-22:0) => CL(i-12:0/i-13:0/a-25:0/i-22:0) + Cytidine monophosphate
PG(i-12:0/i-13:0) + CDP-DG(a-25:0/i-24:0) => CL(i-12:0/i-13:0/a-25:0/i-24:0) + Cytidine monophosphate
PG(i-12:0/i-13:0) + CDP-DG(i-12:0/18:2(9Z,11Z)) => CL(i-12:0/i-13:0/i-12:0/18:2(9Z,11Z)) + Cytidine monophosphate
PG(i-12:0/i-13:0) + CDP-DG(i-12:0/a-13:0) => CL(i-12:0/i-13:0/i-12:0/a-13:0) + Cytidine monophosphate
PG(i-12:0/i-13:0) + CDP-DG(i-12:0/a-15:0) => CL(i-12:0/i-13:0/i-12:0/a-15:0) + Cytidine monophosphate
PG(i-12:0/i-13:0) + CDP-DG(i-12:0/a-17:0) => CL(i-12:0/i-13:0/i-12:0/a-17:0) + Cytidine monophosphate
PG(i-12:0/i-13:0) + CDP-DG(i-12:0/a-21:0) => CL(i-12:0/i-13:0/i-12:0/a-21:0) + Cytidine monophosphate
PG(i-12:0/i-13:0) + CDP-DG(i-12:0/a-25:0) => CL(i-12:0/i-13:0/i-12:0/a-25:0) + Cytidine monophosphate
PG(i-12:0/i-13:0) + CDP-DG(i-12:0/i-12:0) => CL(i-12:0/i-13:0/i-12:0/i-12:0) + Cytidine monophosphate
PG(i-12:0/i-13:0) + CDP-DG(i-12:0/i-13:0) => CL(i-12:0/i-13:0/i-12:0/i-13:0) + Cytidine monophosphate
PG(i-12:0/i-13:0) + CDP-DG(i-12:0/i-14:0) => CL(i-12:0/i-13:0/i-12:0/i-14:0) + Cytidine monophosphate
PG(i-12:0/i-13:0) + CDP-DG(i-12:0/i-15:0) => CL(i-12:0/i-13:0/i-12:0/i-15:0) + Cytidine monophosphate
PG(i-12:0/i-13:0) + CDP-DG(i-12:0/i-16:0) => CL(i-12:0/i-13:0/i-12:0/i-16:0) + Cytidine monophosphate
PG(i-12:0/i-13:0) + CDP-DG(i-12:0/i-17:0) => CL(i-12:0/i-13:0/i-12:0/i-17:0) + Cytidine monophosphate
PG(i-12:0/i-13:0) + CDP-DG(i-12:0/i-18:0) => CL(i-12:0/i-13:0/i-12:0/i-18:0) + Cytidine monophosphate
PG(i-12:0/i-13:0) + CDP-DG(i-12:0/i-19:0) => CL(i-12:0/i-13:0/i-12:0/i-19:0) + Cytidine monophosphate
PG(i-12:0/i-13:0) + CDP-DG(i-12:0/i-20:0) => CL(i-12:0/i-13:0/i-12:0/i-20:0) + Cytidine monophosphate
PG(i-12:0/i-13:0) + CDP-DG(i-12:0/i-21:0) => CL(i-12:0/i-13:0/i-12:0/i-21:0) + Cytidine monophosphate
PG(i-12:0/i-13:0) + CDP-DG(i-12:0/i-22:0) => CL(i-12:0/i-13:0/i-12:0/i-22:0) + Cytidine monophosphate
PG(i-12:0/i-13:0) + CDP-DG(i-12:0/i-24:0) => CL(i-12:0/i-13:0/i-12:0/i-24:0) + Cytidine monophosphate
PG(i-12:0/i-13:0) + CDP-DG(i-13:0/18:2(9Z,11Z)) => CL(i-12:0/i-13:0/i-13:0/18:2(9Z,11Z)) + Cytidine monophosphate
PG(i-12:0/i-13:0) + CDP-DG(i-13:0/a-13:0) => CL(i-12:0/i-13:0/i-13:0/a-13:0) + Cytidine monophosphate
PG(i-12:0/i-13:0) + CDP-DG(i-13:0/a-15:0) => CL(i-12:0/i-13:0/i-13:0/a-15:0) + Cytidine monophosphate
PG(i-12:0/i-13:0) + CDP-DG(i-13:0/a-17:0) => CL(i-12:0/i-13:0/i-13:0/a-17:0) + Cytidine monophosphate
PG(i-12:0/i-13:0) + CDP-DG(i-13:0/a-21:0) => CL(i-12:0/i-13:0/i-13:0/a-21:0) + Cytidine monophosphate
PG(i-12:0/i-13:0) + CDP-DG(i-13:0/a-25:0) => CL(i-12:0/i-13:0/i-13:0/a-25:0) + Cytidine monophosphate
PG(i-12:0/i-13:0) + CDP-DG(i-13:0/i-12:0) => CL(i-12:0/i-13:0/i-13:0/i-12:0) + Cytidine monophosphate
PG(i-12:0/i-13:0) + CDP-DG(i-13:0/i-13:0) => CL(i-12:0/i-13:0/i-13:0/i-13:0) + Cytidine monophosphate
PG(i-12:0/i-13:0) + CDP-DG(i-13:0/i-14:0) => CL(i-12:0/i-13:0/i-13:0/i-14:0) + Cytidine monophosphate
PG(i-12:0/i-13:0) + CDP-DG(i-13:0/i-15:0) => CL(i-12:0/i-13:0/i-13:0/i-15:0) + Cytidine monophosphate
PG(i-12:0/i-13:0) + CDP-DG(i-13:0/i-16:0) => CL(i-12:0/i-13:0/i-13:0/i-16:0) + Cytidine monophosphate
PG(i-12:0/i-13:0) + CDP-DG(i-13:0/i-17:0) => CL(i-12:0/i-13:0/i-13:0/i-17:0) + Cytidine monophosphate
PG(i-12:0/i-13:0) + CDP-DG(i-13:0/i-18:0) => CL(i-12:0/i-13:0/i-13:0/i-18:0) + Cytidine monophosphate
PG(i-12:0/i-13:0) + CDP-DG(i-13:0/i-19:0) => CL(i-12:0/i-13:0/i-13:0/i-19:0) + Cytidine monophosphate
PG(i-12:0/i-13:0) + CDP-DG(i-13:0/i-20:0) => CL(i-12:0/i-13:0/i-13:0/i-20:0) + Cytidine monophosphate
PG(i-12:0/i-13:0) + CDP-DG(i-13:0/i-21:0) => CL(i-12:0/i-13:0/i-13:0/i-21:0) + Cytidine monophosphate
PG(i-12:0/i-13:0) + CDP-DG(i-13:0/i-22:0) => CL(i-12:0/i-13:0/i-13:0/i-22:0) + Cytidine monophosphate
PG(i-12:0/i-13:0) + CDP-DG(i-13:0/i-24:0) => CL(i-12:0/i-13:0/i-13:0/i-24:0) + Cytidine monophosphate
PG(i-12:0/i-13:0) + CDP-DG(i-14:0/18:2(9Z,11Z)) => CL(i-12:0/i-13:0/i-14:0/18:2(9Z,11Z)) + Cytidine monophosphate
PG(i-12:0/i-13:0) + CDP-DG(i-14:0/a-13:0) => CL(i-12:0/i-13:0/i-14:0/a-13:0) + Cytidine monophosphate
PG(i-12:0/i-13:0) + CDP-DG(i-14:0/a-15:0) => CL(i-12:0/i-13:0/i-14:0/a-15:0) + Cytidine monophosphate
PG(i-12:0/i-13:0) + CDP-DG(i-14:0/a-17:0) => CL(i-12:0/i-13:0/i-14:0/a-17:0) + Cytidine monophosphate
PG(i-12:0/i-13:0) + CDP-DG(i-14:0/a-21:0) => CL(i-12:0/i-13:0/i-14:0/a-21:0) + Cytidine monophosphate
PG(i-12:0/i-13:0) + CDP-DG(i-14:0/a-25:0) => CL(i-12:0/i-13:0/i-14:0/a-25:0) + Cytidine monophosphate
PG(i-12:0/i-13:0) + CDP-DG(i-14:0/i-12:0) => CL(i-12:0/i-13:0/i-14:0/i-12:0) + Cytidine monophosphate
PG(i-12:0/i-13:0) + CDP-DG(i-14:0/i-13:0) => CL(i-12:0/i-13:0/i-14:0/i-13:0) + Cytidine monophosphate
PG(i-12:0/i-13:0) + CDP-DG(i-14:0/i-14:0) => CL(i-12:0/i-13:0/i-14:0/i-14:0) + Cytidine monophosphate
PG(i-12:0/i-13:0) + CDP-DG(i-14:0/i-15:0) => CL(i-12:0/i-13:0/i-14:0/i-15:0) + Cytidine monophosphate
PG(i-12:0/i-13:0) + CDP-DG(i-14:0/i-16:0) => CL(i-12:0/i-13:0/i-14:0/i-16:0) + Cytidine monophosphate
PG(i-12:0/i-13:0) + CDP-DG(i-14:0/i-17:0) => CL(i-12:0/i-13:0/i-14:0/i-17:0) + Cytidine monophosphate
PG(i-12:0/i-13:0) + CDP-DG(i-14:0/i-18:0) => CL(i-12:0/i-13:0/i-14:0/i-18:0) + Cytidine monophosphate
PG(i-12:0/i-13:0) + CDP-DG(i-14:0/i-19:0) => CL(i-12:0/i-13:0/i-14:0/i-19:0) + Cytidine monophosphate
PG(i-12:0/i-13:0) + CDP-DG(i-14:0/i-20:0) => CL(i-12:0/i-13:0/i-14:0/i-20:0) + Cytidine monophosphate
PG(i-12:0/i-13:0) + CDP-DG(i-14:0/i-21:0) => CL(i-12:0/i-13:0/i-14:0/i-21:0) + Cytidine monophosphate
PG(i-12:0/i-13:0) + CDP-DG(i-14:0/i-22:0) => CL(i-12:0/i-13:0/i-14:0/i-22:0) + Cytidine monophosphate
PG(i-12:0/i-13:0) + CDP-DG(i-14:0/i-24:0) => CL(i-12:0/i-13:0/i-14:0/i-24:0) + Cytidine monophosphate
PG(i-12:0/i-13:0) + CDP-DG(i-15:0/18:2(9Z,11Z)) => CL(i-12:0/i-13:0/i-15:0/18:2(9Z,11Z)) + Cytidine monophosphate
PG(i-12:0/i-13:0) + CDP-DG(i-15:0/a-13:0) => CL(i-12:0/i-13:0/i-15:0/a-13:0) + Cytidine monophosphate
PG(i-12:0/i-13:0) + CDP-DG(i-15:0/a-15:0) => CL(i-12:0/i-13:0/i-15:0/a-15:0) + Cytidine monophosphate
PG(i-12:0/i-13:0) + CDP-DG(i-15:0/a-17:0) => CL(i-12:0/i-13:0/i-15:0/a-17:0) + Cytidine monophosphate
PG(i-12:0/i-13:0) + CDP-DG(i-15:0/a-21:0) => CL(i-12:0/i-13:0/i-15:0/a-21:0) + Cytidine monophosphate
PG(i-12:0/i-13:0) + CDP-DG(i-15:0/a-25:0) => CL(i-12:0/i-13:0/i-15:0/a-25:0) + Cytidine monophosphate
PG(i-12:0/i-13:0) + CDP-DG(i-15:0/i-12:0) => CL(i-12:0/i-13:0/i-15:0/i-12:0) + Cytidine monophosphate
PG(i-12:0/i-13:0) + CDP-DG(i-15:0/i-13:0) => CL(i-12:0/i-13:0/i-15:0/i-13:0) + Cytidine monophosphate
PG(i-12:0/i-13:0) + CDP-DG(i-15:0/i-14:0) => CL(i-12:0/i-13:0/i-15:0/i-14:0) + Cytidine monophosphate
PG(i-12:0/i-13:0) + CDP-DG(i-15:0/i-15:0) => CL(i-12:0/i-13:0/i-15:0/i-15:0) + Cytidine monophosphate
PG(i-12:0/i-13:0) + CDP-DG(i-15:0/i-16:0) => CL(i-12:0/i-13:0/i-15:0/i-16:0) + Cytidine monophosphate
PG(i-12:0/i-13:0) + CDP-DG(i-15:0/i-17:0) => CL(i-12:0/i-13:0/i-15:0/i-17:0) + Cytidine monophosphate
PG(i-12:0/i-13:0) + CDP-DG(i-15:0/i-18:0) => CL(i-12:0/i-13:0/i-15:0/i-18:0) + Cytidine monophosphate
PG(i-12:0/i-13:0) + CDP-DG(i-15:0/i-19:0) => CL(i-12:0/i-13:0/i-15:0/i-19:0) + Cytidine monophosphate
PG(i-12:0/i-13:0) + CDP-DG(i-15:0/i-20:0) => CL(i-12:0/i-13:0/i-15:0/i-20:0) + Cytidine monophosphate
PG(i-12:0/i-13:0) + CDP-DG(i-15:0/i-21:0) => CL(i-12:0/i-13:0/i-15:0/i-21:0) + Cytidine monophosphate
PG(i-12:0/i-13:0) + CDP-DG(i-15:0/i-22:0) => CL(i-12:0/i-13:0/i-15:0/i-22:0) + Cytidine monophosphate
PG(i-12:0/i-13:0) + CDP-DG(i-15:0/i-24:0) => CL(i-12:0/i-13:0/i-15:0/i-24:0) + Cytidine monophosphate
PG(i-12:0/i-13:0) + CDP-DG(i-16:0/18:2(9Z,11Z)) => CL(i-12:0/i-13:0/i-16:0/18:2(9Z,11Z)) + Cytidine monophosphate
PG(i-12:0/i-13:0) + CDP-DG(i-16:0/a-13:0) => CL(i-12:0/i-13:0/i-16:0/a-13:0) + Cytidine monophosphate
PG(i-12:0/i-13:0) + CDP-DG(i-16:0/a-15:0) => CL(i-12:0/i-13:0/i-16:0/a-15:0) + Cytidine monophosphate
PG(i-12:0/i-13:0) + CDP-DG(i-16:0/a-17:0) => CL(i-12:0/i-13:0/i-16:0/a-17:0) + Cytidine monophosphate
PG(i-12:0/i-13:0) + CDP-DG(i-16:0/a-21:0) => CL(i-12:0/i-13:0/i-16:0/a-21:0) + Cytidine monophosphate
PG(i-12:0/i-13:0) + CDP-DG(i-16:0/a-25:0) => CL(i-12:0/i-13:0/i-16:0/a-25:0) + Cytidine monophosphate
PG(i-12:0/i-13:0) + CDP-DG(i-16:0/i-12:0) => CL(i-12:0/i-13:0/i-16:0/i-12:0) + Cytidine monophosphate
PG(i-12:0/i-13:0) + CDP-DG(i-16:0/i-13:0) => CL(i-12:0/i-13:0/i-16:0/i-13:0) + Cytidine monophosphate
PG(i-12:0/i-13:0) + CDP-DG(i-16:0/i-14:0) => CL(i-12:0/i-13:0/i-16:0/i-14:0) + Cytidine monophosphate
PG(i-12:0/i-13:0) + CDP-DG(i-16:0/i-15:0) => CL(i-12:0/i-13:0/i-16:0/i-15:0) + Cytidine monophosphate
PG(i-12:0/i-13:0) + CDP-DG(i-16:0/i-16:0) => CL(i-12:0/i-13:0/i-16:0/i-16:0) + Cytidine monophosphate
PG(i-12:0/i-13:0) + CDP-DG(i-16:0/i-17:0) => CL(i-12:0/i-13:0/i-16:0/i-17:0) + Cytidine monophosphate
PG(i-12:0/i-13:0) + CDP-DG(i-16:0/i-18:0) => CL(i-12:0/i-13:0/i-16:0/i-18:0) + Cytidine monophosphate
PG(i-12:0/i-13:0) + CDP-DG(i-16:0/i-19:0) => CL(i-12:0/i-13:0/i-16:0/i-19:0) + Cytidine monophosphate
PG(i-12:0/i-13:0) + CDP-DG(i-16:0/i-20:0) => CL(i-12:0/i-13:0/i-16:0/i-20:0) + Cytidine monophosphate
PG(i-12:0/i-13:0) + CDP-DG(i-16:0/i-21:0) => CL(i-12:0/i-13:0/i-16:0/i-21:0) + Cytidine monophosphate
PG(i-12:0/i-13:0) + CDP-DG(i-16:0/i-22:0) => CL(i-12:0/i-13:0/i-16:0/i-22:0) + Cytidine monophosphate
PG(i-12:0/i-13:0) + CDP-DG(i-16:0/i-24:0) => CL(i-12:0/i-13:0/i-16:0/i-24:0) + Cytidine monophosphate
PG(i-12:0/i-13:0) + CDP-DG(i-17:0/18:2(9Z,11Z)) => CL(i-12:0/i-13:0/i-17:0/18:2(9Z,11Z)) + Cytidine monophosphate
PG(i-12:0/i-13:0) + CDP-DG(i-17:0/a-13:0) => CL(i-12:0/i-13:0/i-17:0/a-13:0) + Cytidine monophosphate
PG(i-12:0/i-13:0) + CDP-DG(i-17:0/a-15:0) => CL(i-12:0/i-13:0/i-17:0/a-15:0) + Cytidine monophosphate
PG(i-12:0/i-13:0) + CDP-DG(i-17:0/a-17:0) => CL(i-12:0/i-13:0/i-17:0/a-17:0) + Cytidine monophosphate
PG(i-12:0/i-13:0) + CDP-DG(i-17:0/a-21:0) => CL(i-12:0/i-13:0/i-17:0/a-21:0) + Cytidine monophosphate
PG(i-12:0/i-13:0) + CDP-DG(i-17:0/a-25:0) => CL(i-12:0/i-13:0/i-17:0/a-25:0) + Cytidine monophosphate
PG(i-12:0/i-13:0) + CDP-DG(i-17:0/i-12:0) => CL(i-12:0/i-13:0/i-17:0/i-12:0) + Cytidine monophosphate
PG(i-12:0/i-13:0) + CDP-DG(i-17:0/i-13:0) => CL(i-12:0/i-13:0/i-17:0/i-13:0) + Cytidine monophosphate
PG(i-12:0/i-13:0) + CDP-DG(i-17:0/i-14:0) => CL(i-12:0/i-13:0/i-17:0/i-14:0) + Cytidine monophosphate
PG(i-12:0/i-13:0) + CDP-DG(i-17:0/i-15:0) => CL(i-12:0/i-13:0/i-17:0/i-15:0) + Cytidine monophosphate
PG(i-12:0/i-13:0) + CDP-DG(i-17:0/i-16:0) => CL(i-12:0/i-13:0/i-17:0/i-16:0) + Cytidine monophosphate
PG(i-12:0/i-13:0) + CDP-DG(i-17:0/i-17:0) => CL(i-12:0/i-13:0/i-17:0/i-17:0) + Cytidine monophosphate
PG(i-12:0/i-13:0) + CDP-DG(i-17:0/i-18:0) => CL(i-12:0/i-13:0/i-17:0/i-18:0) + Cytidine monophosphate
PG(i-12:0/i-13:0) + CDP-DG(i-17:0/i-19:0) => CL(i-12:0/i-13:0/i-17:0/i-19:0) + Cytidine monophosphate
PG(i-12:0/i-13:0) + CDP-DG(i-17:0/i-20:0) => CL(i-12:0/i-13:0/i-17:0/i-20:0) + Cytidine monophosphate
PG(i-12:0/i-13:0) + CDP-DG(i-17:0/i-21:0) => CL(i-12:0/i-13:0/i-17:0/i-21:0) + Cytidine monophosphate
PG(i-12:0/i-13:0) + CDP-DG(i-17:0/i-22:0) => CL(i-12:0/i-13:0/i-17:0/i-22:0) + Cytidine monophosphate
PG(i-12:0/i-13:0) + CDP-DG(i-17:0/i-24:0) => CL(i-12:0/i-13:0/i-17:0/i-24:0) + Cytidine monophosphate
PG(i-12:0/i-13:0) + CDP-DG(i-18:0/18:2(9Z,11Z)) => CL(i-12:0/i-13:0/i-18:0/18:2(9Z,11Z)) + Cytidine monophosphate
PG(i-12:0/i-13:0) + CDP-DG(i-18:0/a-13:0) => CL(i-12:0/i-13:0/i-18:0/a-13:0) + Cytidine monophosphate
PG(i-12:0/i-13:0) + CDP-DG(i-18:0/a-15:0) => CL(i-12:0/i-13:0/i-18:0/a-15:0) + Cytidine monophosphate
PG(i-12:0/i-13:0) + CDP-DG(i-18:0/a-17:0) => CL(i-12:0/i-13:0/i-18:0/a-17:0) + Cytidine monophosphate
PG(i-12:0/i-13:0) + CDP-DG(i-18:0/a-21:0) => CL(i-12:0/i-13:0/i-18:0/a-21:0) + Cytidine monophosphate
PG(i-12:0/i-13:0) + CDP-DG(i-18:0/a-25:0) => CL(i-12:0/i-13:0/i-18:0/a-25:0) + Cytidine monophosphate
PG(i-12:0/i-13:0) + CDP-DG(i-18:0/i-12:0) => CL(i-12:0/i-13:0/i-18:0/i-12:0) + Cytidine monophosphate
PG(i-12:0/i-13:0) + CDP-DG(i-18:0/i-13:0) => CL(i-12:0/i-13:0/i-18:0/i-13:0) + Cytidine monophosphate
PG(i-12:0/i-13:0) + CDP-DG(i-18:0/i-14:0) => CL(i-12:0/i-13:0/i-18:0/i-14:0) + Cytidine monophosphate
PG(i-12:0/i-13:0) + CDP-DG(i-18:0/i-15:0) => CL(i-12:0/i-13:0/i-18:0/i-15:0) + Cytidine monophosphate
PG(i-12:0/i-13:0) + CDP-DG(i-18:0/i-16:0) => CL(i-12:0/i-13:0/i-18:0/i-16:0) + Cytidine monophosphate
PG(i-12:0/i-13:0) + CDP-DG(i-18:0/i-17:0) => CL(i-12:0/i-13:0/i-18:0/i-17:0) + Cytidine monophosphate
PG(i-12:0/i-13:0) + CDP-DG(i-18:0/i-18:0) => CL(i-12:0/i-13:0/i-18:0/i-18:0) + Cytidine monophosphate
PG(i-12:0/i-13:0) + CDP-DG(i-18:0/i-19:0) => CL(i-12:0/i-13:0/i-18:0/i-19:0) + Cytidine monophosphate
PG(i-12:0/i-13:0) + CDP-DG(i-18:0/i-20:0) => CL(i-12:0/i-13:0/i-18:0/i-20:0) + Cytidine monophosphate
PG(i-12:0/i-13:0) + CDP-DG(i-18:0/i-21:0) => CL(i-12:0/i-13:0/i-18:0/i-21:0) + Cytidine monophosphate
PG(i-12:0/i-13:0) + CDP-DG(i-18:0/i-22:0) => CL(i-12:0/i-13:0/i-18:0/i-22:0) + Cytidine monophosphate
PG(i-12:0/i-13:0) + CDP-DG(i-18:0/i-24:0) => CL(i-12:0/i-13:0/i-18:0/i-24:0) + Cytidine monophosphate
PG(i-12:0/i-13:0) + CDP-DG(i-19:0/18:2(9Z,11Z)) => CL(i-12:0/i-13:0/i-19:0/18:2(9Z,11Z)) + Cytidine monophosphate
PG(i-12:0/i-13:0) + CDP-DG(i-19:0/a-13:0) => CL(i-12:0/i-13:0/i-19:0/a-13:0) + Cytidine monophosphate
PG(i-12:0/i-13:0) + CDP-DG(i-19:0/a-15:0) => CL(i-12:0/i-13:0/i-19:0/a-15:0) + Cytidine monophosphate
PG(i-12:0/i-13:0) + CDP-DG(i-19:0/a-17:0) => CL(i-12:0/i-13:0/i-19:0/a-17:0) + Cytidine monophosphate
PG(i-12:0/i-13:0) + CDP-DG(i-19:0/a-21:0) => CL(i-12:0/i-13:0/i-19:0/a-21:0) + Cytidine monophosphate
PG(i-12:0/i-13:0) + CDP-DG(i-19:0/a-25:0) => CL(i-12:0/i-13:0/i-19:0/a-25:0) + Cytidine monophosphate
PG(i-12:0/i-13:0) + CDP-DG(i-19:0/i-12:0) => CL(i-12:0/i-13:0/i-19:0/i-12:0) + Cytidine monophosphate
PG(i-12:0/i-13:0) + CDP-DG(i-19:0/i-13:0) => CL(i-12:0/i-13:0/i-19:0/i-13:0) + Cytidine monophosphate
PG(i-12:0/i-13:0) + CDP-DG(i-19:0/i-14:0) => CL(i-12:0/i-13:0/i-19:0/i-14:0) + Cytidine monophosphate
PG(i-12:0/i-13:0) + CDP-DG(i-19:0/i-15:0) => CL(i-12:0/i-13:0/i-19:0/i-15:0) + Cytidine monophosphate
PG(i-12:0/i-13:0) + CDP-DG(i-19:0/i-16:0) => CL(i-12:0/i-13:0/i-19:0/i-16:0) + Cytidine monophosphate
PG(i-12:0/i-13:0) + CDP-DG(i-19:0/i-17:0) => CL(i-12:0/i-13:0/i-19:0/i-17:0) + Cytidine monophosphate
PG(i-12:0/i-13:0) + CDP-DG(i-19:0/i-18:0) => CL(i-12:0/i-13:0/i-19:0/i-18:0) + Cytidine monophosphate
PG(i-12:0/i-13:0) + CDP-DG(i-19:0/i-19:0) => CL(i-12:0/i-13:0/i-19:0/i-19:0) + Cytidine monophosphate
PG(i-12:0/i-13:0) + CDP-DG(i-19:0/i-20:0) => CL(i-12:0/i-13:0/i-19:0/i-20:0) + Cytidine monophosphate
PG(i-12:0/i-13:0) + CDP-DG(i-19:0/i-21:0) => CL(i-12:0/i-13:0/i-19:0/i-21:0) + Cytidine monophosphate
PG(i-12:0/i-13:0) + CDP-DG(i-19:0/i-22:0) => CL(i-12:0/i-13:0/i-19:0/i-22:0) + Cytidine monophosphate
PG(i-12:0/i-13:0) + CDP-DG(i-19:0/i-24:0) => CL(i-12:0/i-13:0/i-19:0/i-24:0) + Cytidine monophosphate
PG(i-12:0/i-13:0) + CDP-DG(i-20:0/18:2(9Z,11Z)) => CL(i-12:0/i-13:0/i-20:0/18:2(9Z,11Z)) + Cytidine monophosphate
PG(i-12:0/i-13:0) + CDP-DG(i-20:0/a-13:0) => CL(i-12:0/i-13:0/i-20:0/a-13:0) + Cytidine monophosphate
PG(i-12:0/i-13:0) + CDP-DG(i-20:0/a-15:0) => CL(i-12:0/i-13:0/i-20:0/a-15:0) + Cytidine monophosphate
PG(i-12:0/i-13:0) + CDP-DG(i-20:0/a-17:0) => CL(i-12:0/i-13:0/i-20:0/a-17:0) + Cytidine monophosphate
PG(i-12:0/i-13:0) + CDP-DG(i-20:0/a-21:0) => CL(i-12:0/i-13:0/i-20:0/a-21:0) + Cytidine monophosphate
PG(i-12:0/i-13:0) + CDP-DG(i-20:0/a-25:0) => CL(i-12:0/i-13:0/i-20:0/a-25:0) + Cytidine monophosphate
PG(i-12:0/i-13:0) + CDP-DG(i-20:0/i-12:0) => CL(i-12:0/i-13:0/i-20:0/i-12:0) + Cytidine monophosphate